Shewanella_pealeana_ATCC_700345_SEED_model (yw595/SEED): Coenzyme B12 biosynthesis
Organism: Shewanella pealeana ATCC 700345
6 reactions and 6 genes.

1. adenosylcobyric acid:(R)-1-aminopropan-2-ol ligase (ADP-forming) (rxn05054), EC 6.3.1.10
   ATP + 1-Aminopropan-2-ol + Adenosylcobyric acid ⇌ ADP + Phosphate + H+ + Adenosyl cobinamide  (cytosol)
   Genes: peg.871

2. ATP:cobinamide Cobeta-adenosyltransferase (rxn05029), EC 2.5.1.17
   ATP + Cobinamide ⇌ Triphosphate + Adenosyl cobinamide  (cytosol)
   Genes: peg.2914

3. cob(I)alamin adenosyltransferase (rxn08194), EC 2.5.1.17
   ATP + Cbl ⇌ Calomide + Triphosphate  (cytosol)
   Genes: peg.2914

4. adenosylcobyric acid:(R)-1-aminopropan-2-yl phosphate ligase (rxn04384), EC 6.3.1.10
   ATP + (R)-1-Aminopropan-2-yl phosphate + Adenosylcobyric acid ⇌ ADP + Phosphate + 2 H+ + Adenosyl cobinamide phosphate  (cytosol)
   Genes: peg.871

5. cob(II)yrinic acid-a,c-diamide:FMN oxidoreductase (rxn11650), EC 1.16.8.1
   FMNH2 + 2 Cob(II)yrinate diamide ⇌ FMN + 2 H+ + 2 Cob(I)yrinate diamide  (cytosol)
   Genes: peg.602

6. S-Adenosyl-L-methionine:uroporphyrin-III C-methyltransferase (rxn02774), EC 1.3.1.76
   NAD + Precorrin 2 ⇌ NADH + H+ + Sirohydrochlorin  (cytosol)
   Genes: (peg.1278) or (peg.1558) or (peg.582)

Genes: peg.871, peg.2914, peg.602, peg.1278, peg.1558, peg.582